# Metabolic pathways - Sanguibacter sp. HDW7 (part 2 of 6)
KEGG pathway sanw01100
Organism: Sanguibacter sp. HDW7 (Prokaryotes > Bacteria > Actinomycetota > Sanguibacter)
Derived from the reference map by orthology, which does not show that the pathway is active here.

Ornithine biosynthesis, glutamate => ornithine (module M00028, complete in this genome):
(5) N-Acetylornithine <=> L-Ornithine. N-Acetylornithine + L-Glutamate <=> L-Ornithine + N-Acetyl-L-glutamate (R02282, EC 2.3.1.35). Catalysed by glutamate N-acetyltransferase / amino-acid N-acetyltransferase: argJ.

Guanine ribonucleotide biosynthesis, IMP => GDP,GTP (module M00050, complete in this genome):
(1) IMP <=> Xanthosine 5'-phosphate. IMP + NAD+ + H2O <=> Xanthosine 5'-phosphate + NADH + H+ (R01130, EC 1.1.1.205). Catalysed by IMP dehydrogenase: guaB (G7063_03440), G7063_03500.
(2) Xanthosine 5'-phosphate <=> GMP. ATP + Xanthosine 5'-phosphate + Ammonia <=> AMP + Diphosphate + GMP (R01230, EC 6.3.5.2). Catalysed by GMP synthase (glutamine-hydrolysing): G7063_00815, guaA (G7063_03555). Alternatively: ATP + Xanthosine 5'-phosphate + L-Glutamine + H2O <=> AMP + Diphosphate + GMP + L-Glutamate (R01231, EC 6.3.5.2). Catalysed by GMP synthase (glutamine-hydrolysing): G7063_00815, guaA.
(3) GMP <=> GDP. ATP + GMP <=> ADP + GDP (R00332, EC 2.7.4.8). Catalysed by guanylate kinase: gmk (G7063_07905).
(4) GDP <=> GTP. ATP + GDP <=> ADP + GTP (R00330, EC 2.7.4.6). Catalysed by nucleoside-diphosphate kinase: ndk.

Pyrimidine ribonucleotide biosynthesis, UMP => UDP/UTP,CDP/CTP (module M00052, complete in this genome):
(1) UMP <=> UDP. ATP + UMP <=> ADP + UDP (R00158, EC 2.7.4.22). Catalysed by uridylate kinase: G7063_06040.
(2) UDP <=> UTP. ATP + UDP <=> ADP + UTP (R00156, EC 2.7.4.6). Catalysed by nucleoside-diphosphate kinase: ndk.
(3) UTP <=> CTP. ATP + UTP + Ammonia <=> ADP + Orthophosphate + CTP (R00571, EC 6.3.4.2). Catalysed by CTP synthase: G7063_06850. Alternatively: ATP + UTP + L-Glutamine + H2O <=> ADP + Orthophosphate + CTP + L-Glutamate (R00573, EC 6.3.4.2). Catalysed by CTP synthase: G7063_06850.
(4) CTP <=> CDP. ATP + CDP <=> ADP + CTP (R00570, EC 2.7.4.6). Catalysed by nucleoside-diphosphate kinase: ndk.

NAD biosynthesis, aspartate => quinolinate => NAD (module M00115, complete in this genome):
(1) L-Aspartate <=> Iminoaspartate. L-Aspartate + Oxygen <=> Iminoaspartate + Hydrogen peroxide (R00481, EC 1.4.3.16). Catalysed by L-aspartate oxidase: G7063_12755.
(2) Iminoaspartate <=> Quinolinate. Quinolinate + 2 H2O + Orthophosphate <=> Iminoaspartate + Glycerone phosphate (R04292, EC 2.5.1.72). Catalysed by quinolinate synthase: nadA (G7063_08825).
(3) Quinolinate <=> Nicotinate D-ribonucleotide. Nicotinate D-ribonucleotide + Diphosphate + CO2 <=> Quinolinate + 5-Phospho-alpha-D-ribose 1-diphosphate (R03348, EC 2.4.2.19). Catalysed by nicotinate-nucleotide pyrophosphorylase (carboxylating): nadC (G7063_12745).
(4) Nicotinate D-ribonucleotide <=> Deamino-NAD+. ATP + Nicotinate D-ribonucleotide <=> Diphosphate + Deamino-NAD+ (R03005, EC 2.7.7.18). Catalysed by nicotinate-nucleotide adenylyltransferase: G7063_09755.
(5) Deamino-NAD+ <=> NAD+. ATP + Deamino-NAD+ + L-Glutamine + H2O <=> AMP + Diphosphate + NAD+ + L-Glutamate (R00257, EC 6.3.5.1). Catalysed by NAD+ synthase (glutamine-hydrolysing): G7063_08925.

Pantothenate biosynthesis, valine/L-aspartate => pantothenate (module M00119, complete in this genome):
(1) L-Valine <=> 3-Methyl-2-oxobutanoic acid. Reaction R01214 (G7063_08295, G7063_10115), as in step 5 of module M00019.
(2) 3-Methyl-2-oxobutanoic acid <=> 2-Dehydropantoate. 5,10-Methylenetetrahydrofolate + 3-Methyl-2-oxobutanoic acid + H2O <=> Tetrahydrofolate + 2-Dehydropantoate (R01226, EC 2.1.2.11). Catalysed by 3-methyl-2-oxobutanoate hydroxymethyltransferase: panB (G7063_08930).
(3) 2-Dehydropantoate <=> (R)-Pantoate. (R)-Pantoate + NADP+ <=> 2-Dehydropantoate + NADPH + H+ (R02472, EC 1.1.1.169). Catalysed by 2-dehydropantoate 2-reductase: G7063_08260.
(4) New starting compound: L-Aspartate <=> beta-Alanine. L-Aspartate <=> beta-Alanine + CO2 (R00489, EC 4.1.1.11). Catalysed by aspartate 1-decarboxylase: G7063_12760.
(5) (R)-Pantoate + beta-Alanine <=> Pantothenate. ATP + (R)-Pantoate + beta-Alanine <=> AMP + Diphosphate + Pantothenate (R02473, EC 6.3.2.1). Catalysed by pantoate--beta-alanine ligase: G7063_12765.

Coenzyme A biosynthesis, pantothenate => CoA (module M00120, complete in this genome):
(1) Pantothenate <=> D-4'-Phosphopantothenate. ATP + Pantothenate <=> ADP + D-4'-Phosphopantothenate (R03018, EC 2.7.1.33). Catalysed by type I pantothenate kinase: G7063_03350.
(2) D-4'-Phosphopantothenate <=> (R)-4'-Phosphopantothenoyl-L-cysteine. CTP + D-4'-Phosphopantothenate + L-Cysteine <=> CMP + Diphosphate + (R)-4'-Phosphopantothenoyl-L-cysteine (R04231, EC 6.3.2.5). Catalysed by phosphopantothenoylcysteine decarboxylase / phosphopantothenate---cysteine ligase: coaBC (G7063_07895).
(3) (R)-4'-Phosphopantothenoyl-L-cysteine <=> Pantetheine 4'-phosphate. (R)-4'-Phosphopantothenoyl-L-cysteine <=> Pantetheine 4'-phosphate + CO2 (R03269, EC 4.1.1.36). Catalysed by phosphopantothenoylcysteine decarboxylase / phosphopantothenate---cysteine ligase: coaBC.
(4) Pantetheine 4'-phosphate <=> Dephospho-CoA. ATP + Pantetheine 4'-phosphate <=> Diphosphate + Dephospho-CoA (R03035, EC 2.7.7.3). Catalysed by pantetheine-phosphate adenylyltransferase: coaD (G7063_09865).
(5) Dephospho-CoA <=> CoA. ATP + Dephospho-CoA <=> ADP + CoA (R00130, EC 2.7.1.24). Catalysed by dephospho-CoA kinase: G7063_07350.

Adenine ribonucleotide biosynthesis, IMP => ADP,ATP (module M00049, complete in this genome):
(1) IMP <=> N6-(1,2-Dicarboxyethyl)-AMP. GTP + IMP + L-Aspartate <=> GDP + Orthophosphate + N6-(1,2-Dicarboxyethyl)-AMP (R01135, EC 6.3.4.4). Catalysed by adenylosuccinate synthase: G7063_13700.
(2) N6-(1,2-Dicarboxyethyl)-AMP <=> AMP. N6-(1,2-Dicarboxyethyl)-AMP <=> Fumarate + AMP (R01083, EC 4.3.2.2). Catalysed by adenylosuccinate lyase: purB (G7063_14050).
(3) AMP <=> ADP. ATP + AMP <=> 2 ADP (R00127, EC 2.7.4.3). Catalysed by adenylate kinase: G7063_03255.
(4) ADP <=> ATP. ATP + NDP <=> ADP + Nucleoside triphosphate (R00331, EC 2.7.4.6). Catalysed by nucleoside-diphosphate kinase: ndk.

UDP-Glc biosynthesis, Glc => UDP-Glc (module M00549, complete in this genome):
(1) alpha-D-Glucose <=> alpha-D-Glucose 6-phosphate. Reaction R01786 (G7063_00195, G7063_08735, G7063_11890, G7063_14445), as in step 1 of module M00001. Alternatively: Reaction R02189 (G7063_03300, G7063_08950), as in step 1 of module M00001.
(2) alpha-D-Glucose 6-phosphate <=> D-Glucose 1-phosphate. D-Glucose 1-phosphate <=> alpha-D-Glucose 6-phosphate (R00959, EC 5.4.2.2). Catalysed by phosphoglucomutase: G7063_00495.
(3) D-Glucose 1-phosphate <=> UDP-glucose. UTP + D-Glucose 1-phosphate <=> Diphosphate + UDP-glucose (R00289, EC 2.7.7.9). Catalysed by UTP--glucose-1-phosphate uridylyltransferase: G7063_11945.

Galactose degradation, Leloir pathway, galactose => alpha-D-glucose-1P (module M00632, complete in this genome):
(1) D-Galactose <=> alpha-D-Galactose (R10619, EC 5.1.3.3). Catalysed by aldose 1-epimerase: G7063_06650, G7063_13895.
(2) alpha-D-Galactose <=> alpha-D-Galactose 1-phosphate. ATP + alpha-D-Galactose <=> ADP + alpha-D-Galactose 1-phosphate (R01092, EC 2.7.1.6). Catalysed by galactokinase: galK (G7063_01890).
(3) alpha-D-Galactose 1-phosphate + UDP-glucose <=> UDP-alpha-D-galactose + D-Glucose 1-phosphate. UDP-glucose + alpha-D-Galactose 1-phosphate <=> D-Glucose 1-phosphate + UDP-alpha-D-galactose (R00955, EC 2.7.7.12). Catalysed by UDPglucose--hexose-1-phosphate uridylyltransferase: galT (G7063_01885).
(4) UDP-alpha-D-galactose <=> UDP-glucose. UDP-glucose <=> UDP-alpha-D-galactose (R00291, EC 5.1.3.2). Catalysed by UDP-glucose 4-epimerase: G7063_00615, G7063_11110, G7063_12095, galE (G7063_13350).

Leucine biosynthesis, 2-oxoisovalerate => 2-oxoisocaproate (module M00432, complete in this genome):
(1) 3-Methyl-2-oxobutanoic acid + Acetyl-CoA <=> alpha-Isopropylmalate. alpha-Isopropylmalate + CoA <=> Acetyl-CoA + 3-Methyl-2-oxobutanoic acid + H2O (R01213, EC 2.3.3.13). Catalysed by 2-isopropylmalate synthase: leuA (G7063_09345), G7063_10105.
(2) alpha-Isopropylmalate => (2R,3S)-3-Isopropylmalate. alpha-Isopropylmalate <=> 2-Isopropylmaleate + H2O (R03968, EC 4.2.1.33). Catalysed by 3-isopropylmalate/(R)-2-methylmalate dehydratase large subunit: leuC (G7063_09940); 3-isopropylmalate/(R)-2-methylmalate dehydratase small subunit: leuD (G7063_09935). Then: (2R,3S)-3-Isopropylmalate <=> 2-Isopropylmaleate + H2O (R04001, EC 4.2.1.33). Catalysed by 3-isopropylmalate/(R)-2-methylmalate dehydratase large subunit: leuC; 3-isopropylmalate/(R)-2-methylmalate dehydratase small subunit: leuD.
(3) (2R,3S)-3-Isopropylmalate <=> 4-Methyl-2-oxopentanoate. (2R,3S)-3-Isopropylmalate + NAD+ <=> (2S)-2-Isopropyl-3-oxosuccinate + NADH + H+ (R04426, EC 1.1.1.85). Catalysed by 3-isopropylmalate dehydrogenase: G7063_10120. Then: 4-Methyl-2-oxopentanoate + CO2 <=> (2S)-2-Isopropyl-3-oxosuccinate (R01652). Non-enzymatic.

dTDP-L-Rha biosynthesis, Glc-1P => dTDP-L-Rha (module M00793, complete in this genome):
(1) D-Glucose 1-phosphate <=> dTDP-glucose. dTTP + D-Glucose 1-phosphate <=> Diphosphate + dTDP-glucose (R02328, EC 2.7.7.24). Catalysed by glucose-1-phosphate thymidylyltransferase: rfbA (G7063_12105).
(2) dTDP-glucose <=> dTDP-4-oxo-6-deoxy-D-glucose. dTDP-glucose <=> dTDP-4-oxo-6-deoxy-D-glucose + H2O (R06513, EC 4.2.1.46). Catalysed by dTDP-glucose 4,6-dehydratase: rfbB (G7063_12040).
(3) dTDP-4-oxo-6-deoxy-D-glucose <=> dTDP-4-dehydro-beta-L-rhamnose (R06514, EC 5.1.3.13). Catalysed by dTDP-4-dehydrorhamnose 3,5-epimerase: G7063_12035.
(4) dTDP-4-dehydro-beta-L-rhamnose <=> dTDP-L-rhamnose. dTDP-L-rhamnose + NADP+ <=> dTDP-4-dehydro-beta-L-rhamnose + NADPH + H+ (R02777, EC 1.1.1.133). Catalysed by dTDP-4-dehydrorhamnose reductase: rfbD (G7063_12030).

Lipoic acid biosynthesis, plants and bacteria, octanoyl-ACP => dihydrolipoyl-E2/H (module M00881, complete in this genome):
(1) Octanoyl-[acp] <=> [Lipoyl-carrier protein E2]-N6-octanoyl-L-lysine. Octanoyl-[acp] + Lipoyl-carrier protein E2 <=> [Lipoyl-carrier protein E2]-N6-octanoyl-L-lysine + Acyl-carrier protein (R12427, EC 2.3.1.181). Catalysed by lipoyl(octanoyl) transferase: lipB (G7063_08885).
(2) [Lipoyl-carrier protein E2]-N6-octanoyl-L-lysine <=> Enzyme N6-(dihydrolipoyl)lysine. [Lipoyl-carrier protein E2]-N6-octanoyl-L-lysine + [Fe-S] cluster scaffold protein carrying a [4Fe-4S]2+ cluster + 2 S-Adenosyl-L-methionine + 2 Reduced [2Fe-2S] ferredoxin + 8 H+ <=> Enzyme N6-(dihydrolipoyl)lysine + [Fe-S] cluster scaffold protein + 2 Hydrogen sulfide + 4 Fe2+ + 2 L-Methionine + 2 5'-Deoxyadenosine + 2 Oxidized [2Fe-2S] ferredoxin (R12423, EC 2.8.1.8). Catalysed by lipoyl synthase: G7063_08890.
(3) From the substrate of step 1: Octanoyl-[acp] <=> [Glycine cleavage system H]-N6-octanoyl-L-lysine. Octanoyl-[acp] + Glycine cleavage system H <=> [Glycine cleavage system H]-N6-octanoyl-L-lysine + Acyl-carrier protein (R12428, EC 2.3.1.181). Catalysed by lipoyl(octanoyl) transferase: lipB.
(4) [Glycine cleavage system H]-N6-octanoyl-L-lysine <=> Dihydrolipoylprotein. [Glycine cleavage system H]-N6-octanoyl-L-lysine + [Fe-S] cluster scaffold protein carrying a [4Fe-4S]2+ cluster + 2 S-Adenosyl-L-methionine + 2 Reduced [2Fe-2S] ferredoxin + 8 H+ <=> Dihydrolipoylprotein + [Fe-S] cluster scaffold protein + 2 Hydrogen sulfide + 4 Fe2+ + 2 L-Methionine + 2 5'-Deoxyadenosine + 2 Oxidized [2Fe-2S] ferredoxin (R12424, EC 2.8.1.8). Catalysed by lipoyl synthase: G7063_08890.

Serine biosynthesis, glycerate-3P => serine (module M00020, complete in this genome):
(1) 3-Phospho-D-glycerate <=> 3-Phosphonooxypyruvate. 3-Phospho-D-glycerate + NAD+ <=> 3-Phosphonooxypyruvate + NADH + H+ (R01513, EC 1.1.1.95). Catalysed by D-3-phosphoglycerate dehydrogenase / 2-oxoglutarate reductase: G7063_01940, serA (G7063_06390).
(2) 3-Phosphonooxypyruvate <=> O-Phospho-L-serine. O-Phospho-L-serine + 2-Oxoglutarate <=> 3-Phosphonooxypyruvate + L-Glutamate (R04173, EC 2.6.1.52). Catalysed by phosphoserine aminotransferase: G7063_12025.
(3) O-Phospho-L-serine <=> L-Serine. O-Phospho-L-serine + H2O <=> L-Serine + Orthophosphate (R00582, EC 3.1.3.3). Catalysed by phosphoserine phosphatase: serB (G7063_07005).

C10-C20 isoprenoid biosynthesis, bacteria (module M00364, complete in this genome):
(1) Dimethylallyl diphosphate + Isopentenyl diphosphate <=> Geranyl diphosphate. Dimethylallyl diphosphate + Isopentenyl diphosphate <=> Diphosphate + Geranyl diphosphate (R01658, EC 2.5.1.1). Catalysed by geranylgeranyl diphosphate synthase, type I: G7063_08700; geranylgeranyl diphosphate synthase, type II: G7063_11870.
(2) Geranyl diphosphate + Isopentenyl diphosphate <=> trans,trans-Farnesyl diphosphate. Geranyl diphosphate + Isopentenyl diphosphate <=> Diphosphate + trans,trans-Farnesyl diphosphate (R02003, EC 2.5.1.10). Catalysed by geranylgeranyl diphosphate synthase, type I: G7063_08700; geranylgeranyl diphosphate synthase, type II: G7063_11870.
(3) trans,trans-Farnesyl diphosphate + Isopentenyl diphosphate <=> Geranylgeranyl diphosphate. trans,trans-Farnesyl diphosphate + Isopentenyl diphosphate <=> Diphosphate + Geranylgeranyl diphosphate (R02061, EC 2.5.1.29). Catalysed by geranylgeranyl diphosphate synthase, type I: G7063_08700; geranylgeranyl diphosphate synthase, type II: G7063_11870.

Proline biosynthesis, glutamate => proline (module M00015, complete in this genome):
(1) L-Glutamate <=> L-Glutamyl 5-phosphate. ATP + L-Glutamate <=> ADP + L-Glutamyl 5-phosphate (R00239, EC 2.7.2.11). Catalysed by glutamate 5-kinase: G7063_09770.
(2) L-Glutamyl 5-phosphate <=> L-Glutamate 5-semialdehyde. L-Glutamate 5-semialdehyde + Orthophosphate + NADP+ <=> L-Glutamyl 5-phosphate + NADPH + H+ (R03313, EC 1.2.1.41). Catalysed by glutamate-5-semialdehyde dehydrogenase: G7063_09765.
(3) L-Glutamate 5-semialdehyde <=> (S)-1-Pyrroline-5-carboxylate. L-Glutamate 5-semialdehyde <=> (S)-1-Pyrroline-5-carboxylate + H2O (R03314). Non-enzymatic.
(4) (S)-1-Pyrroline-5-carboxylate <=> L-Proline. L-Proline + NADP+ <=> (S)-1-Pyrroline-5-carboxylate + NADPH + H+ (R01251, EC 1.5.1.2). Catalysed by pyrroline-5-carboxylate reductase: proC (G7063_05855).

Dissimilatory nitrate reduction, nitrate => ammonia (module M00530, complete in this genome):
(1) Nitrate <=> Nitrite. Nitrite + Acceptor + H2O <=> Nitrate + Reduced acceptor (R00798, EC 1.7.99.-). Catalysed by nitrate reductase / nitrite oxidoreductase, alpha subunit: G7063_14650; nitrate reductase / nitrite oxidoreductase, beta subunit: narH (G7063_14645); nitrate reductase gamma subunit: narI (G7063_14635). Alternatively: Nitrate + Hydroquinone <=> Nitrite + Quinone + H2O (R09497, EC 1.7.5.1). Catalysed by nitrate reductase / nitrite oxidoreductase, alpha subunit: G7063_14650; nitrate reductase / nitrite oxidoreductase, beta subunit: narH; nitrate reductase gamma subunit: narI.
(2) Nitrite <=> Ammonia. Ammonia + 3 NAD+ + 2 H2O <=> Nitrite + 3 NADH + 3 H+ (R00787, EC 1.7.1.15). Catalysed by nitrite reductase (NADH) large subunit: nirB (G7063_13585), nirB (G7063_13860); nitrite reductase (NADH) small subunit: nirD (G7063_13590), G7063_13865.

GDP-Man biosynthesis, Fru-6P => GDP-Man (module M01000, complete in this genome):
(1) D-Fructose 6-phosphate <=> D-Mannose 6-phosphate. D-Mannose 6-phosphate <=> D-Fructose 6-phosphate (R00772, EC 5.3.1.8). Catalysed by mannose-6-phosphate isomerase: manA (G7063_12125).
(2) D-Mannose 6-phosphate <=> D-Mannose 1-phosphate (R01818, EC 5.4.2.8). Catalysed by phosphomannomutase: G7063_04365.
(3) D-Mannose 1-phosphate <=> GDP-mannose. GTP + D-Mannose 1-phosphate <=> Diphosphate + GDP-mannose (R00885, EC 2.7.7.13). Catalysed by mannose-1-phosphate guanylyltransferase: G7063_04245.

Cysteine biosynthesis, serine => cysteine (module M00021, complete in this genome):
(1) L-Serine <=> O-Acetyl-L-serine. L-Serine + Acetyl-CoA <=> O-Acetyl-L-serine + CoA (R00586, EC 2.3.1.30). Catalysed by serine O-acetyltransferase: cysE (G7063_05615).
(2) O-Acetyl-L-serine + Hydrogen sulfide <=> L-Cysteine. O-Acetyl-L-serine + Hydrogen sulfide <=> L-Cysteine + Acetate (R00897, EC 2.5.1.47). Catalysed by cysteine synthase: cysK (G7063_05620).

Phosphate acetyltransferase-acetate kinase pathway, acetyl-CoA => acetate (module M00579, complete in this genome):
(1) Acetyl-CoA <=> Acetyl phosphate. Acetyl-CoA + Orthophosphate <=> CoA + Acetyl phosphate (R00230, EC 2.3.1.8). Catalysed by phosphate acetyltransferase: pta (G7063_03530).
(2) Acetyl phosphate <=> Acetate. ATP + Acetate <=> ADP + Acetyl phosphate (R00315, EC 2.7.2.1). Catalysed by acetate kinase: G7063_03525.

Proline degradation, proline => glutamate (module M00970, complete in this genome):
(1) L-Proline <=> (S)-1-Pyrroline-5-carboxylate. L-Proline + Quinone <=> (S)-1-Pyrroline-5-carboxylate + Hydroquinone (R01253, EC 1.5.5.2). Catalysed by RHH-type transcriptional regulator, proline utilization regulon repressor / proline dehydrogenase / delta 1-pyrroline-5-carboxylate dehydrogenase: G7063_13140.
(2) (S)-1-Pyrroline-5-carboxylate <=> L-Glutamate 5-semialdehyde. L-Glutamate 5-semialdehyde <=> (S)-1-Pyrroline-5-carboxylate + H2O (R03314). Non-enzymatic.
(3) L-Glutamate 5-semialdehyde <=> L-Glutamate. L-Glutamate 5-semialdehyde + NADP+ + H2O <=> L-Glutamate + NADPH + H+ (R13148, EC 1.2.1.88). Catalysed by RHH-type transcriptional regulator, proline utilization regulon repressor / proline dehydrogenase / delta 1-pyrroline-5-carboxylate dehydrogenase: G7063_13140.

beta-Oxidation (module M00087, partly present):
(1) Palmitoyl-CoA <=> trans-Hexadec-2-enoyl-CoA. Palmitoyl-CoA + FAD <=> trans-Hexadec-2-enoyl-CoA + FADH2 (R01279, EC 1.3.3.6). Catalysed by acyl-CoA oxidase: G7063_13495.
(2) trans-Hexadec-2-enoyl-CoA <=> (S)-3-Hydroxyhexadecanoyl-CoA. Reaction R04738. No gene is listed for this step.
(3) (S)-3-Hydroxyhexadecanoyl-CoA <=> 3-Oxopalmitoyl-CoA. Reaction R04737. No gene is listed for this step.
(4) 3-Oxopalmitoyl-CoA <=> Tetradecanoyl-CoA + Acetyl-CoA. Tetradecanoyl-CoA + Acetyl-CoA <=> CoA + 3-Oxopalmitoyl-CoA (R03991, EC 2.3.1.16). Catalysed by acetyl-CoA acyltransferase: G7063_08395.
(5) Tetradecanoyl-CoA <=> trans-Tetradec-2-enoyl-CoA. Tetradecanoyl-CoA + FAD <=> trans-Tetradec-2-enoyl-CoA + FADH2 (R03990, EC 1.3.3.6). Catalysed by acyl-CoA oxidase: G7063_13495.
(6) trans-Tetradec-2-enoyl-CoA <=> (S)-3-Hydroxytetradecanoyl-CoA. Reaction R04740. No gene is listed for this step.
(7) (S)-3-Hydroxytetradecanoyl-CoA <=> 3-Oxotetradecanoyl-CoA. Reaction R04739. No gene is listed for this step.
(8) 3-Oxotetradecanoyl-CoA <=> Lauroyl-CoA + Acetyl-CoA. Lauroyl-CoA + Acetyl-CoA <=> CoA + 3-Oxotetradecanoyl-CoA (R03858, EC 2.3.1.16). Catalysed by acetyl-CoA acyltransferase: G7063_08395.
(9) Lauroyl-CoA <=> 2-trans-Dodecenoyl-CoA. Lauroyl-CoA + FAD <=> 2-trans-Dodecenoyl-CoA + FADH2 (R03857, EC 1.3.3.6). Catalysed by acyl-CoA oxidase: G7063_13495.
(10) 2-trans-Dodecenoyl-CoA <=> (S)-3-Hydroxydodecanoyl-CoA. Reaction R04170. No gene is listed for this step.
(11) (S)-3-Hydroxydodecanoyl-CoA <=> 3-Oxododecanoyl-CoA. Reaction R04741. No gene is listed for this step.
(12) 3-Oxododecanoyl-CoA <=> Decanoyl-CoA + Acetyl-CoA. Decanoyl-CoA + Acetyl-CoA <=> CoA + 3-Oxododecanoyl-CoA (R04742, EC 2.3.1.16). Catalysed by acetyl-CoA acyltransferase: G7063_08395.
(13) Decanoyl-CoA <=> trans-Dec-2-enoyl-CoA. Decanoyl-CoA + FAD <=> trans-Dec-2-enoyl-CoA + FADH2 (R04754, EC 1.3.3.6). Catalysed by acyl-CoA oxidase: G7063_13495.
(14) trans-Dec-2-enoyl-CoA <=> (S)-Hydroxydecanoyl-CoA. Reaction R04744. No gene is listed for this step.
(15) (S)-Hydroxydecanoyl-CoA <=> 3-Oxodecanoyl-CoA. Reaction R04743. No gene is listed for this step.
(16) 3-Oxodecanoyl-CoA <=> Octanoyl-CoA + Acetyl-CoA. Octanoyl-CoA + Acetyl-CoA <=> CoA + 3-Oxodecanoyl-CoA (R03778, EC 2.3.1.16). Catalysed by acetyl-CoA acyltransferase: G7063_08395.
(17) Octanoyl-CoA <=> trans-Oct-2-enoyl-CoA. Octanoyl-CoA + FAD <=> trans-Oct-2-enoyl-CoA + FADH2 (R03777, EC 1.3.3.6). Catalysed by acyl-CoA oxidase: G7063_13495.
(18) trans-Oct-2-enoyl-CoA <=> (S)-3-Hydroxyoctanoyl-CoA. Reaction R04746. No gene is listed for this step.
(19) (S)-3-Hydroxyoctanoyl-CoA <=> 3-Oxooctanoyl-CoA. Reaction R04745. No gene is listed for this step.
(20) 3-Oxooctanoyl-CoA <=> Hexanoyl-CoA + Acetyl-CoA. Hexanoyl-CoA + Acetyl-CoA <=> CoA + 3-Oxooctanoyl-CoA (R04747, EC 2.3.1.16). Catalysed by acetyl-CoA acyltransferase: G7063_08395.
(21) Hexanoyl-CoA <=> trans-Hex-2-enoyl-CoA. Hexanoyl-CoA + FAD <=> trans-Hex-2-enoyl-CoA + FADH2 (R04751, EC 1.3.3.6). Catalysed by acyl-CoA oxidase: G7063_13495.
(22) trans-Hex-2-enoyl-CoA <=> (S)-Hydroxyhexanoyl-CoA. Reaction R04749. No gene is listed for this step.
(23) (S)-Hydroxyhexanoyl-CoA <=> 3-Oxohexanoyl-CoA. Reaction R04748. No gene is listed for this step.
(24) 3-Oxohexanoyl-CoA <=> Butanoyl-CoA + Acetyl-CoA. Acetyl-CoA + Butanoyl-CoA <=> CoA + 3-Oxohexanoyl-CoA (R01177, EC 2.3.1.16, 2.3.1.9). Catalysed by acetyl-CoA C-acetyltransferase: G7063_13505; acetyl-CoA acyltransferase: G7063_08395.
(25) Butanoyl-CoA <=> Crotonoyl-CoA. Butanoyl-CoA + FAD <=> FADH2 + Crotonoyl-CoA (R01175, EC 1.3.3.6). Catalysed by acyl-CoA oxidase: G7063_13495.
(26) Crotonoyl-CoA <=> (S)-3-Hydroxybutanoyl-CoA. Reaction R03026. No gene is listed for this step.
(27) (S)-3-Hydroxybutanoyl-CoA <=> Acetoacetyl-CoA. Reaction R01975. No gene is listed for this step.
(28) Acetoacetyl-CoA <=> Acetyl-CoA. 2 Acetyl-CoA <=> CoA + Acetoacetyl-CoA (R00238, EC 2.3.1.16, 2.3.1.9). Catalysed by acetyl-CoA C-acetyltransferase: G7063_13505; acetyl-CoA acyltransferase: G7063_08395.

Tetrahydrofolate biosynthesis, GTP => THF (module M00126, partly present):
(1) GTP <=> Formamidopyrimidine nucleoside triphosphate. GTP + H2O <=> Formamidopyrimidine nucleoside triphosphate (R00428, EC 3.5.4.16). Catalysed by GTP cyclohydrolase IA: folE (G7063_12805).
(2) Formamidopyrimidine nucleoside triphosphate <=> 2,5-Diaminopyrimidine nucleoside triphosphate. Formamidopyrimidine nucleoside triphosphate + H2O <=> 2,5-Diaminopyrimidine nucleoside triphosphate + Formate (R05046, EC 3.5.4.16). Catalysed by GTP cyclohydrolase IA: folE.
(3) 2,5-Diaminopyrimidine nucleoside triphosphate <=> 2,5-Diamino-6-(5'-triphosphoryl-3',4'-trihydroxy-2'-oxopentyl)-amino-4-oxopyrimidine (R05048, EC 3.5.4.16). Catalysed by GTP cyclohydrolase IA: folE.
(4) 2,5-Diamino-6-(5'-triphosphoryl-3',4'-trihydroxy-2'-oxopentyl)-amino-4-oxopyrimidine <=> 7,8-Dihydroneopterin 3'-triphosphate. 7,8-Dihydroneopterin 3'-triphosphate + H2O <=> 2,5-Diamino-6-(5'-triphosphoryl-3',4'-trihydroxy-2'-oxopentyl)-amino-4-oxopyrimidine (R04639, EC 3.5.4.16). Catalysed by GTP cyclohydrolase IA: folE.
(5) 7,8-Dihydroneopterin 3'-triphosphate <=> Dihydroneopterin phosphate. Reaction R04638. No gene is listed for this step.
(6) Dihydroneopterin phosphate <=> 7,8-Dihydroneopterin. Reaction R04621. No gene is listed for this step.
  Alternative to steps 5-6: 7,8-Dihydroneopterin 3'-triphosphate <=> 7,8-Dihydroneopterin. 7,8-Dihydroneopterin 3'-triphosphate + 3 H2O <=> 7,8-Dihydroneopterin + 3 Orthophosphate (R04620, EC 3.1.3.1). Catalysed by alkaline phosphatase: G7063_02825.
(7) 7,8-Dihydroneopterin <=> 6-(Hydroxymethyl)-7,8-dihydropterin. 7,8-Dihydroneopterin <=> Glycolaldehyde + 6-(Hydroxymethyl)-7,8-dihydropterin (R03504, EC 4.1.2.25). Catalysed by dihydroneopterin aldolase / 2-amino-4-hydroxy-6-hydroxymethyldihydropteridine diphosphokinase: folK (G7063_12795).
(8) 6-(Hydroxymethyl)-7,8-dihydropterin <=> 6-Hydroxymethyl-7,8-dihydropterin diphosphate. ATP + 6-(Hydroxymethyl)-7,8-dihydropterin <=> AMP + 6-Hydroxymethyl-7,8-dihydropterin diphosphate (R03503, EC 2.7.6.3). Catalysed by dihydroneopterin aldolase / 2-amino-4-hydroxy-6-hydroxymethyldihydropteridine diphosphokinase: folK.
(9) From the product of step 7: 6-(Hydroxymethyl)-7,8-dihydropterin <=> Dihydropteroate. 6-(Hydroxymethyl)-7,8-dihydropterin + 4-Aminobenzoate <=> Dihydropteroate + H2O (R03066, EC 2.5.1.15). Catalysed by dihydropteroate synthase: folP (G7063_12800).
(10) From the product of step 8: 6-Hydroxymethyl-7,8-dihydropterin diphosphate <=> Dihydropteroate. 6-Hydroxymethyl-7,8-dihydropterin diphosphate + 4-Aminobenzoate <=> Diphosphate + Dihydropteroate (R03067, EC 2.5.1.15). Catalysed by dihydropteroate synthase: folP.
(11) Dihydropteroate <=> Dihydrofolate. ATP + Dihydropteroate + L-Glutamate <=> ADP + Orthophosphate + Dihydrofolate (R02237, EC 6.3.2.12, 6.3.2.17). Catalysed by dihydrofolate synthase / folylpolyglutamate synthase: G7063_05880.
(12) Dihydrofolate <=> Tetrahydrofolate. Tetrahydrofolate + NAD+ <=> Dihydrofolate + NADH + H+ (R00936, EC 1.5.1.3). Catalysed by dihydrofolate reductase: G7063_06205. Alternatively: Tetrahydrofolate + NADP+ <=> Dihydrofolate + NADPH + H+ (R00939, EC 1.5.1.3). Catalysed by dihydrofolate reductase: G7063_06205.

De novo purine biosynthesis, PRPP + glutamine => IMP (module M00048, partly present):
(1) 5-Phospho-alpha-D-ribose 1-diphosphate + L-Glutamine <=> 5-Phosphoribosylamine. 5-Phosphoribosylamine + Diphosphate + L-Glutamate <=> L-Glutamine + 5-Phospho-alpha-D-ribose 1-diphosphate + H2O (R01072, EC 2.4.2.14). Catalysed by amidophosphoribosyltransferase: G7063_13380.
(2) 5-Phosphoribosylamine <=> 5'-Phosphoribosylglycinamide. ATP + 5-Phosphoribosylamine + Glycine <=> ADP + Orthophosphate + 5'-Phosphoribosylglycinamide (R04144, EC 6.3.4.13). Catalysed by phosphoribosylamine---glycine ligase: purD (G7063_13690).
(3) 5'-Phosphoribosylglycinamide <=> 5'-Phosphoribosyl-N-formylglycinamide. 10-Formyltetrahydrofolate + 5'-Phosphoribosylglycinamide <=> Tetrahydrofolate + 5'-Phosphoribosyl-N-formylglycinamide (R04325, EC 2.1.2.2). Catalysed by phosphoribosylglycinamide formyltransferase 1: G7063_03635.
(4) 5'-Phosphoribosyl-N-formylglycinamide <=> 2-(Formamido)-N1-(5'-phosphoribosyl)acetamidine. ATP + 5'-Phosphoribosyl-N-formylglycinamide + L-Glutamine + H2O <=> ADP + Orthophosphate + 2-(Formamido)-N1-(5'-phosphoribosyl)acetamidine + L-Glutamate (R04463, EC 6.3.5.3). Catalysed by phosphoribosylformylglycinamidine synthase subunit PurS: purS (G7063_13635); phosphoribosylformylglycinamidine synthase subunit PurQ / glutaminase: purQ (G7063_13630); phosphoribosylformylglycinamidine synthase subunit PurL: purL (G7063_13455).
(5) 2-(Formamido)-N1-(5'-phosphoribosyl)acetamidine <=> Aminoimidazole ribotide. ATP + 2-(Formamido)-N1-(5'-phosphoribosyl)acetamidine <=> ADP + Orthophosphate + Aminoimidazole ribotide (R04208, EC 6.3.3.1). Catalysed by phosphoribosylformylglycinamidine cyclo-ligase: G7063_13375.
(6) Aminoimidazole ribotide <=> 5-Carboxyamino-1-(5-phospho-D-ribosyl)imidazole. ATP + Aminoimidazole ribotide + HCO3- <=> ADP + Orthophosphate + 5-Carboxyamino-1-(5-phospho-D-ribosyl)imidazole (R07404, EC 6.3.4.18). Catalysed by 5-(carboxyamino)imidazole ribonucleotide synthase: G7063_11295.
(7) 5-Carboxyamino-1-(5-phospho-D-ribosyl)imidazole <=> 1-(5-Phospho-D-ribosyl)-5-amino-4-imidazolecarboxylate (R07405, EC 5.4.99.18). Catalysed by 5-(carboxyamino)imidazole ribonucleotide mutase: purE (G7063_11290).
(8) 1-(5-Phospho-D-ribosyl)-5-amino-4-imidazolecarboxylate <=> 1-(5'-Phosphoribosyl)-5-amino-4-(N-succinocarboxamide)-imidazole. Reaction R04591. No gene is listed for this step.
(9) 1-(5'-Phosphoribosyl)-5-amino-4-(N-succinocarboxamide)-imidazole <=> 1-(5'-Phosphoribosyl)-5-amino-4-imidazolecarboxamide. 1-(5'-Phosphoribosyl)-5-amino-4-(N-succinocarboxamide)-imidazole <=> Fumarate + 1-(5'-Phosphoribosyl)-5-amino-4-imidazolecarboxamide (R04559, EC 4.3.2.2). Catalysed by adenylosuccinate lyase: purB.
(10) 1-(5'-Phosphoribosyl)-5-amino-4-imidazolecarboxamide <=> 1-(5'-Phosphoribosyl)-5-formamido-4-imidazolecarboxamide. 10-Formyltetrahydrofolate + 1-(5'-Phosphoribosyl)-5-amino-4-imidazolecarboxamide <=> Tetrahydrofolate + 1-(5'-Phosphoribosyl)-5-formamido-4-imidazolecarboxamide (R04560, EC 2.1.2.3). Catalysed by phosphoribosylaminoimidazolecarboxamide formyltransferase / IMP cyclohydrolase: purH (G7063_03660).
(11) 1-(5'-Phosphoribosyl)-5-formamido-4-imidazolecarboxamide <=> IMP. IMP + H2O <=> 1-(5'-Phosphoribosyl)-5-formamido-4-imidazolecarboxamide (R01127, EC 3.5.4.10). Catalysed by phosphoribosylaminoimidazolecarboxamide formyltransferase / IMP cyclohydrolase: purH.

Heme biosynthesis, plants and bacteria, glutamate => heme (module M00121, partly present):
(1) L-Glutamate <=> L-Glutamyl-tRNA(Glu). tRNA(Glu) + L-Glutamate + ATP <=> L-Glutamyl-tRNA(Glu) + Diphosphate + AMP (R05578, EC 6.1.1.17). Catalysed by glutamyl-tRNA synthetase: G7063_09980.
(2) L-Glutamyl-tRNA(Glu) <=> (S)-4-Amino-5-oxopentanoate. Reaction R04109 (G7063_14080), as in step 1 of module M00846.
(3) (S)-4-Amino-5-oxopentanoate <=> 5-Aminolevulinate. Reaction R02272 (G7063_14120), as in step 2 of module M00846.
(4) 5-Aminolevulinate <=> Porphobilinogen. Reaction R00036 (hemB), as in step 3 of module M00846.
(5) Porphobilinogen <=> Hydroxymethylbilane. Reaction R00084 (hemC), as in step 4 of module M00846.
(6) Hydroxymethylbilane <=> Uroporphyrinogen III. Reaction R03165 (G7063_13870, G7063_14110), as in step 5 of module M00846.
(7) Uroporphyrinogen III <=> Coproporphyrinogen III. Uroporphyrinogen III <=> Coproporphyrinogen III + 4 CO2 (R03197, EC 4.1.1.37). Catalysed by uroporphyrinogen decarboxylase: hemE (G7063_14085).
(8) Coproporphyrinogen III <=> Protoporphyrinogen IX. Reaction R03220 or R06895. No gene is listed for this step.
(9) Protoporphyrinogen IX <=> Protoporphyrin. Protoporphyrinogen IX + 3 Oxygen <=> Protoporphyrin + 3 Hydrogen peroxide (R03222, EC 1.3.3.4). Catalysed by protoporphyrinogen/coproporphyrinogen III oxidase: G7063_14090. Alternatively: Protoporphyrinogen IX + 3 Quinone <=> Protoporphyrin + 3 Hydroquinone (R09489, EC 1.3.5.3). Catalysed by menaquinone-dependent protoporphyrinogen oxidase: G7063_11025.
(10) Protoporphyrin <=> Heme. Protoporphyrin + Fe2+ <=> Heme + 2 H+ (R00310, EC 4.98.1.1). Catalysed by protoporphyrin/coproporphyrin ferrochelatase: hemH (G7063_07550), G7063_14100.

Reductive citrate cycle (Arnon-Buchanan cycle) (module M00173, partly present):
(1) Acetyl-CoA <=> Pyruvate. Reaction R01196 or R10866. No gene is listed for this step.
(2) Pyruvate <=> Phosphoenolpyruvate. ATP + Pyruvate + Orthophosphate <=> AMP + Phosphoenolpyruvate + Diphosphate (R00206, EC 2.7.9.1). Catalysed by pyruvate, orthophosphate dikinase: G7063_09660.
(3) Phosphoenolpyruvate <=> Oxaloacetate. Orthophosphate + Oxaloacetate <=> H2O + Phosphoenolpyruvate + CO2 (R00345, EC 4.1.1.31). Catalysed by phosphoenolpyruvate carboxylase: G7063_11045.
(4) Oxaloacetate <=> (S)-Malate. Reaction R00342 (G7063_03685), as in step 10 of module M00009.
(5) (S)-Malate <=> Fumarate. Reaction R01082 (G7063_10995), as in step 9 of module M00009.
(6) Fumarate <=> Succinate. Reaction R02164 (G7063_04230, G7063_15050, G7063_04225, G7063_15055, sdhC, G7063_15045, G7063_04235), as in step 8 of module M00009.
(7) Succinate <=> Succinyl-CoA. Reaction R00405 (sucD, sucC), as in step 7 of module M00009.
(8) Succinyl-CoA <=> 2-Oxoglutarate. Reaction R01197. No gene is listed for this step.
(9) 2-Oxoglutarate <=> Isocitrate. Reaction R00267 (G7063_03680), as in step 3 of module M00009.
(10) Isocitrate <=> cis-Aconitate. Reaction R01900 (acnA), as in step 2 of module M00009.
(11) cis-Aconitate <=> Citrate. Reaction R01325 (acnA), as in step 2 of module M00009.
